Pathway: Carbon fixation pathways in prokaryotes - Xanthomonas citri pv. citri MN11
KEGG pathway xcr00720
Organism: Xanthomonas citri pv. citri MN11 (Prokaryotes > Bacteria > other Gammaproteobacteria > Xanthomonas)
Derived from the reference map by orthology, which does not show that the pathway is active here.
Class: Metabolism > Energy metabolism

[Reductive citrate cycle (Arnon-Buchanan cycle) (module M00173, partly present)]
Step 1: Acetyl-CoA => Pyruvate. Reaction R01196 or R10866. No gene is listed for this step.
Step 2: Pyruvate => Phosphoenolpyruvate. ATP + Pyruvate + H2O <=> AMP + Phosphoenolpyruvate + Orthophosphate (R00199, EC 2.7.9.2). Catalysed by pyruvate, water dikinase: J163_02188.
Step 3: Phosphoenolpyruvate => Oxaloacetate. Orthophosphate + Oxaloacetate <=> H2O + Phosphoenolpyruvate + CO2 (R00345, EC 4.1.1.31). Catalysed by phosphoenolpyruvate carboxylase: J163_00929.
Step 4: Oxaloacetate => (S)-Malate. (S)-Malate + NAD+ <=> Oxaloacetate + NADH + H+ (R00342, EC 1.1.1.37). Catalysed by malate dehydrogenase: J163_01129.
Step 5: (S)-Malate <=> Fumarate. (S)-Malate <=> Fumarate + H2O (R01082, EC 4.2.1.2). Catalysed by fumarate hydratase, class I: J163_01603; fumarate hydratase, class II: J163_01690.
Step 6: Fumarate <=> Succinate. Quinone + Succinate <=> Hydroquinone + Fumarate (R02164, EC 1.3.5.1). Catalysed by succinate dehydrogenase flavoprotein subunit: J163_02224; succinate dehydrogenase iron-sulfur subunit: J163_02226; succinate dehydrogenase cytochrome b subunit: J163_02222; succinate dehydrogenase membrane anchor subunit: J163_02223.
Step 7: Succinate => Succinyl-CoA. ATP + Succinate + CoA <=> ADP + Orthophosphate + Succinyl-CoA (R00405, EC 6.2.1.5). Catalysed by succinyl-CoA synthetase alpha subunit: J163_03396; succinyl-CoA synthetase beta subunit: J163_03397.
Step 8: Succinyl-CoA => 2-Oxoglutarate. Reaction R01197. No gene is listed for this step.
Step 9: 2-Oxoglutarate => Isocitrate. Isocitrate + NADP+ <=> 2-Oxoglutarate + CO2 + NADPH + H+ (R00267, EC 1.1.1.42). Catalysed by isocitrate dehydrogenase: J163_03985.
Step 10: Isocitrate => cis-Aconitate. Isocitrate <=> cis-Aconitate + H2O (R01900, EC 4.2.1.3). Catalysed by aconitate hydratase: J163_02026; aconitate hydratase 2 / 2-methylisocitrate dehydratase: J163_02029.
Step 11: cis-Aconitate => Citrate. Citrate <=> cis-Aconitate + H2O (R01325, EC 4.2.1.3). Catalysed by aconitate hydratase: J163_02026; aconitate hydratase 2 / 2-methylisocitrate dehydratase: J163_02029.
Step 12: Citrate => (3S)-Citryl-CoA. Reaction R01322. No gene is listed for this step.
Step 13: (3S)-Citryl-CoA => Oxaloacetate + Acetyl-CoA. Reaction R00354. No gene is listed for this step.

[Further reactions]
* Acetyl-CoA => Malonyl-CoA. ATP + Acetyl-CoA + HCO3- <=> ADP + Orthophosphate + Malonyl-CoA (R00742, EC 6.4.1.2). Catalysed by acetyl-CoA carboxylase, biotin carboxylase subunit: J163_00647; acetyl-CoA carboxylase carboxyl transferase subunit alpha: J163_01547; acetyl-CoA carboxylase carboxyl transferase subunit beta: J163_02878; acetyl-CoA carboxylase biotin carboxyl carrier protein: J163_00649.
* Acetoacetyl-CoA => Acetyl-CoA. 2 Acetyl-CoA <=> CoA + Acetoacetyl-CoA (R00238, EC 2.3.1.9). Catalysed by acetyl-CoA C-acetyltransferase: J163_00327, J163_01489.
* 10-Formyltetrahydrofolate => 5,10-Methenyltetrahydrofolate. 5,10-Methenyltetrahydrofolate + H2O <=> 10-Formyltetrahydrofolate + H+ (R01655, EC 3.5.4.9). Catalysed by methylenetetrahydrofolate dehydrogenase (NADP+) / methenyltetrahydrofolate cyclohydrolase: J163_02445.
* 5,10-Methenyltetrahydrofolate => 5,10-Methylenetetrahydrofolate. 5,10-Methylenetetrahydrofolate + NADP+ <=> 5,10-Methenyltetrahydrofolate + NADPH (R01220, EC 1.5.1.5). Catalysed by methylenetetrahydrofolate dehydrogenase (NADP+) / methenyltetrahydrofolate cyclohydrolase: J163_02445.
* 5,10-Methylenetetrahydrofolate => 5-Methyltetrahydrofolate. 5-Methyltetrahydrofolate + NAD+ <=> 5,10-Methylenetetrahydrofolate + NADH + H+ (R07168, EC 1.5.1.54). Catalysed by methylenetetrahydrofolate reductase (NADH): J163_00446, J163_00912.
* Acetate => Acetyl-CoA. ATP + Acetate + CoA <=> AMP + Diphosphate + Acetyl-CoA (R00235, EC 6.2.1.1). Catalysed by acetyl-CoA synthetase: J163_04309.
